Tryptophan metabolism in Lactobacillus rhamnosus LRHMDP3
Subsystem of AGORA2 Lactobacillus rhamnosus LRHMDP3, a genome-scale metabolic model of Lactobacillus rhamnosus LRHMDP3, version 2.01. It holds 9 reactions and 11 genes.
Reactions are grouped by the subsystem they have in other AGORA2 strains.

reaction | equation | compartment | EC | gene rule | PMID
ACACT1r: Acetyl Coenzyme A C-Acetyltransferase | 2 Acetyl-CoA ⇌ Acetoacetyl-CoA + CoA | cytoplasm | 2.3.1.9 | WP_005717082.1 or LRHMDP3_RS01855 or LRHMDP3_RS01855 | -
ANPRT: anthranilate phosphoribosyltransferase | anthranilate + 5-Phospho-alpha-D-ribose 1-diphosphate → Diphosphate + N-(5-Phospho-D-ribosyl)anthranilate | cytoplasm | 2.4.2.18 | 1203259.4.677_5.peg | -
PRAI: phosphoribosylanthranilate isomerase | N-(5-Phospho-D-ribosyl)anthranilate ⇌ 1-(2-Carboxyphenylamino)-1-deoxy-D-ribulose 5-phosphate | cytoplasm | 5.3.1.24 | 1203259.4.675_6.peg | -
IGPS: indole-3-glycerol-phosphate synthase | 1-(2-Carboxyphenylamino)-1-deoxy-D-ribulose 5-phosphate + H+ → C-(3-Indolyl)-glycerol 3-phosphate + CO2 + H2O | cytoplasm | 4.1.1.48 | 1203259.4.676_9.peg | -
TRPS1: tryptophan synthase (indoleglycerol phosphate) | C-(3-Indolyl)-glycerol 3-phosphate + L-serine → Glyceraldehyde 3-phosphate + H2O + L-tryptophan | cytoplasm | 4.2.1.20 | 1203259.4.673_10.peg or 1203259.4.674_11.peg | -
TRPS3r: (1S,2R)-1-C-(indol-3-yl)glycerol 3-phosphate | C-(3-Indolyl)-glycerol 3-phosphate ⇌ Glyceraldehyde 3-phosphate + Indole | cytoplasm | 4.2.1.20 | LRHMDP3_RS10175 and LRHMDP3_RS10180 | -
TRPS2: tryptophan synthase (indole) | Indole + L-serine → H2O + L-tryptophan | cytoplasm | 4.2.1.122, 4.2.1.20 | LRHMDP3_RS10175 and LRHMDP3_RS10180 | -
FEDHPNTOR: 5-(2-Formylethyl)-4,6-dihydroxypicolinate: NADP+ Oxidoreductase | 5-(beta-Formylethyl)-4,6-dihydroxypicolinate + H2O + NADP+ ⇌ 5-(beta-Carboxyethyl)-4,6-dihydroxypicolinate + 2 H+ + NADPH | cytoplasm | - | LRHMDP3_RS10070 or WP_005710900.1 | -
FEDHPOR: 5-(2-Formylethyl)-4,6-dihydroxypicolinate: NAD+ Oxidoreductase | 5-(beta-Formylethyl)-4,6-dihydroxypicolinate + H2O + NAD+ ⇌ 5-(beta-Carboxyethyl)-4,6-dihydroxypicolinate + 2 H+ + NADH | cytoplasm | - | LRHMDP3_RS10070 or WP_005710900.1 | -